2014_09_19_dead (marichards/methanococcus): Terpenoid backbone biosynthesis
Organism: an organism or community that the file does not name
10 reactions and 5 genes.
The model file names no subsystems; reactions are grouped by the subsystem or pathway that their identifiers have in BiGG, VMH, KEGG or MetaCyc, so a group may be only a fragment of its pathway.

- 3 PPi + all-trans-Hexaprenyl_diphosphate => 3 Isopentenyldiphosphate + Farnesyldiphosphate in the cytosol. Hexaprenyl-pyrophosphate-synthase (EC 2.5.1.83), no gene assigned.
- Isopentenyldiphosphate + Farnesyldiphosphate => PPi + Geranylgeranyl_diphosphate in the cytosol. trans,trans-Farnesyl-diphosphate:isopentenyl-diphosphate (EC 2.5.1.29), encoded by mmp0045. KEGG R02061.
- Isopentenyldiphosphate + Geranyldiphosphate <=> PPi + Farnesyldiphosphate in the cytosol. Geranyl-diphosphate:isopentenyl-diphosphate geranyltrans-transferase (EC 2.5.1.1, 2.5.1.10, 2.5.1.29), encoded by mmp0045 and mmp0045 and mmp0045. KEGG R02003.
- 7 Isopentenyldiphosphate + trans_trans_cis-Geranylgeranyl_diphosphate => 7 PPi + Bactoprenyl_diphosphate in the cytosol. di-trans,poly-cis-Decaprenyl-diphosphate:isopentenyl-diphosphate (EC 2.5.1.31), encoded by mmp1345. KEGG R06447.
- Isopentenyldiphosphate <=> DMAPP in the cytosol. Isopentenyl-diphosphate delta3-delta2-isomerase (EC 5.3.3.2), encoded by mmp0043. KEGG R01123.
- Isopentenyldiphosphate + DMAPP <=> PPi + Geranyldiphosphate in the cytosol. Dimethylallyl-diphosphate:isopentenyl-diphosphate (EC 2.5.1.1, 2.5.1.10, 2.5.1.29), encoded by mmp0045 and mmp0045 and mmp0045. KEGG R01658.
- 2 H + 2 NADPH + HMG-CoA => CoA + 2 NADP + Mevalonic_acid in the cytosol. (R)-Mevalonate:NADP+ oxidoreductase (CoA acylating) (EC 1.1.1.34), encoded by mmp0087. KEGG R02082.
- ATP + Mevalonic_acid <=> ADP + 5-phosphomevalonate in the cytosol. ATP:(R)-mevalonate 5-phosphotransferase (EC 2.7.1.36), encoded by mmp1335. KEGG R02245.
- ATP + 5-phosphomevalonate => ADP + 5-diphosphomevalonate in the cytosol. ATP:(R)-5-phosphomevalonate phosphotransferase (EC 2.7.4.2), encoded by mmp1335. KEGG R03245.
- ATP + 5-diphosphomevalonate => CO2 + Phosphate + ADP + Isopentenyldiphosphate in the cytosol. ATP:(R)-5-diphosphomevalonate carboxy-lyase (dehydrating) (EC 4.1.1.33), no gene assigned. KEGG R01121.